AGORA2 Helicobacter pylori NQ4200: Lysine metabolism
Organism: Helicobacter pylori NQ4200
13 reactions and 18 genes.
Reactions are grouped by the subsystem they have in other AGORA2 strains.

reaction | equation | compartment | EC | gene rule | PMID
Lysine biosynthesis AAA pathway 2/AcetylCoA to Lysine | N2-Acetyl-L-aminoadipyl-delta-phosphate + NADPH => N2-Acetyl-L-aminoadipate semialdehyde + NADP+ + phosphate | cytoplasm | - | AYS60_RS05125 or WP_000861048.1 | -
N2-(D-1-carboxylethyl)-L-lysine:NADP+ oxidoreductase (L-lysine-forming) | H2O + Lysopine + NADP+ <=> H+ + L-lysine + NADPH + Pyruvate | cytoplasm | - | AYS60_RS02315 or WP_000404455.1 | -
lysine decarboxylase | H+ + L-lysine => 1,5-Diaminopentane + CO2 | cytoplasm | 4.1.1.18 | AYS60_RS01645 or WP_001158572.1 | -
4-hydroxy-tetrahydrodipicolinate synthase | L-Aspartate 4-semialdehyde + Pyruvate <=> 4-hydroxy-tetrahydrodipicolinate + H2O + H+ | cytoplasm | - | 992024.3.326.peg | -
4-hydroxy-tetrahydrodipicolinate reductase | 4-hydroxy-tetrahydrodipicolinate + H+ + NADH <=> H2O + NAD+ + 2,3,4,5-Tetrahydrodipicolinate | cytoplasm | - | 992024.3.548.peg | -
tetrahydrodipicolinate succinylase | H2O + Succinyl-CoA + 2,3,4,5-Tetrahydrodipicolinate => CoA + N-Succinyl-2-L-amino-6-oxoheptanedioate | cytoplasm | 2.3.1.117 | 992024.3.672.peg | -
succinyldiaminopimelate transaminase | 2-Oxoglutarate + N-Succinyl-LL-2,6-diaminoheptanedioate <=> L-glutamate + N-Succinyl-2-L-amino-6-oxoheptanedioate | cytoplasm | 2.6.1.17 | 992024.3.670_9.peg | -
N6-(L-1,3-Dicarboxypropyl)-L-lysine:NAD+ oxidoreductase | H2O + NAD+ + L-saccharopinate(1-) <=> L-allysine + L-glutamate + H+ + NADH | cytoplasm | - | WP_025461238.1 | -
N-acetyl-L,L-diaminopimelate deacetylase | H2O + N6-Acetyl-LL-2,6-diaminoheptanedioate <=> LL-2,6-Diaminoheptanedioate + Acetate | cytoplasm | 3.5.1.47 | 992024.3.605_17.peg | -
diaminopimelate epimerase | LL-2,6-Diaminoheptanedioate <=> meso-2,6-Diaminoheptanedioate | cytoplasm | 5.1.1.7 | AYS60_RS02990 or WP_000232411.1 | -
diaminopimelate decarboxylase | meso-2,6-Diaminoheptanedioate + H+ => CO2 + L-lysine | cytoplasm | 4.1.1.20 | 992024.3.1430_21.peg or 992024.3.322_21.peg | -
succinyl-diaminopimelate desuccinylase | H2O + N-Succinyl-LL-2,6-diaminoheptanedioate => LL-2,6-Diaminoheptanedioate + Succinate | cytoplasm | 3.5.1.18 | 992024.3.110.peg | -
rxn01421 | 2-oxoadipate(2-) + NAD+ + Ammonium <=> 2-aminomuconate(2-) + H2O + H+ + NADH | cytoplasm | - | WP_001169344.1 | -